AOryzifermentans (Anna-cell/mimeco): CMP-8-amino-3,8-dideoxy-D-manno-octulosonate biosynthesis
Organism: an organism or community that the file does not name
3 reactions and 2 genes.

1. D-arabinose-5-phosphate aldose-ketose-isomerase (rxn01117_c0), EC 5.3.1.13
   D-Arabinose5-phosphate <=> D-Ribulose5-phosphate  (cytosol)
   Genes: WP_006116320.1

2. phosphoenolpyruvate:D-arabinose-5-phosphate C-(1-carboxyvinyl)transferase (phosphate-hydrolysing, 2-carboxy-2-oxoethyl-forming) (rxn02331_c0), EC 2.5.1.55, 4.1.2.16
   H2O + Phosphoenolpyruvate + D-Arabinose5-phosphate => Phosphate + 3-Deoxy-D-manno-octulosonate8-phosphate  (cytosol)
   Genes: WP_089178955.1

3. 3-Deoxy-D-manno-octulosonate-8-phosphate 8-phosphohydrolase (rxn02404_c0), EC 3.1.3.45
   H2O + 3-Deoxy-D-manno-octulosonate8-phosphate => Phosphate + KDO  (cytosol)

Genes: WP_006116320.1, WP_089178955.1